AGORA2 Salmonella enterica subsp enterica serovar Enteritidis str 642046 4 7: Vitamin B6 metabolism
Organism: Salmonella enterica subsp enterica serovar Enteritidis str 642046 4 7
15 reactions and 20 genes.

reaction | equation | compartment | EC | gene rule | PMID
Erythrose 4-phosphate dehydrogenase | D-Erythrose 4-phosphate + H2O + NAD+ ⇌ 4-Phospho-D-erythronate + 2 H+ + NADH | cytosol | 1.2.1.72 | SEEE4647_RS25205 or (SEEE4647_RS34425 or WP_000218333.1) | -
Erythronate 4-phosphate (4per) dehydrogenase | 4-Phospho-D-erythronate + NAD+ ⇌ H+ + NADH + 2-Oxo-3-hydroxy-4-phosphobutanoate | cytosol | 1.1.1.290 | 984219.3.2677_3.peg | -
O-Phospho-4-hydroxy-L-threonine:2-oxoglutarate aminotransferase | L-glutamate + 2-Oxo-3-hydroxy-4-phosphobutanoate ⇌ 2-Oxoglutarate + O-Phospho-4-hydroxy-L-threonine | cytosol | 2.6.1.52 | 984219.3.1912.peg | -
4-Hydroxy-L-threonine synthase | H2O + O-Phospho-4-hydroxy-L-threonine → 4-Hydroxy-L-threonine + phosphate | cytosol | 4.2.3.1 | SEEE4647_RS28625 or WP_000781109.1 | -
NAD-dependent threonine 4-phosphate dehydrogenase | NAD+ + O-Phospho-4-hydroxy-L-threonine ⇌ 2-Amino-3-oxo-4-phosphonooxybutyrate + H+ + NADH | cytosol | 1.1.1.262 | 984219.3.1148_6.peg | -
4-hydroxythreonine-4-phosphate dehydrogenase | 2-Amino-3-oxo-4-phosphonooxybutyrate + H+ → 3-Amino-2-oxopropyl phosphate + CO2 | cytosol | 1.1.1.262 | SEEE4647_RS30105 | -
pyridoxine 5-phosphate synthase | 3-Amino-2-oxopropyl phosphate + 1-deoxy-D-xylulose 5-phosphate → 2 H2O + H+ + Pyridoxine 5-phosphate + phosphate | cytosol | 2.6.99.2 | 984219.3.986.peg | -
Pyridoxine 5-Phosphate Oxidase | O2 + Pyridoxine 5-phosphate → Hydrogen peroxide + Pyridoxal 5-phosphate | cytosol | 1.4.3.5 | 984219.3.537.peg | -
Pyridoxal 5-Phosphate Phosphatase | H2O + Pyridoxal 5-phosphate → phosphate + Pyridoxal | cytosol | 3.1.3.74 | 984219.3.382_16.peg or 984219.3.4153_16.peg | -
Pyridoxal Kinase | ATP + Pyridoxal → ADP + H+ + Pyridoxal 5-phosphate | cytosol | 2.7.1.35 | 984219.3.2745_11.peg or 984219.3.535_11.peg | -
pyridoxine 5-phosphate oxidase (anaerboic | NAD+ + Pyridoxine 5-phosphate → H+ + NADH + Pyridoxal 5-phosphate | cytosol | 1.4.3.5 | - | -
4-(phosphonooxy)threonine:NAD oxidoreductase | NAD+ + O-Phospho-4-hydroxy-L-threonine ⇌ 3-Amino-2-oxopropyl phosphate + CO2 + NADH | cytosol | - | SEEE4647_RS30105 | -
Pyridoxamine Kinase | ATP + Pyridoxamine → ADP + H+ + Pyridoxamine 5-phosphate | cytosol | 2.7.1.35 | (SEEE4647_RS37015 or SEEE4647_RS26970) or (WP_000241685.1 or SEEE4647_RS28620) | -
Pyridoxamine 5-Phosphate Oxidase | H2O + O2 + Pyridoxamine 5-phosphate → Hydrogen peroxide + Ammonium + Pyridoxal 5-phosphate | cytosol | 1.4.3.5 | SEEE4647_RS26980 | -
Pyridoxine Kinase | ATP + Pyridoxine → ADP + H+ + Pyridoxine 5-phosphate | cytosol | 2.7.1.35 | (SEEE4647_RS37015 or SEEE4647_RS26970) or (SEEE4647_RS28620 or WP_000241685.1) | -